# Metabolic pathways - Mollisia scopiformis (part 2 of 11)
KEGG pathway psco01100
Organism: Mollisia scopiformis (Eukaryotes > Fungi > Ascomycetes > Leotiomycetes)
The steps and any description are KEGG's general ones. This genome's genes are matched to them by orthology.

Pentose phosphate pathway (Pentose phosphate cycle) (module M00004, complete in this genome)
2. D-Glucono-1,5-lactone 6-phosphate <=> 6-Phospho-D-gluconate. D-Glucono-1,5-lactone 6-phosphate + H2O <=> 6-Phospho-D-gluconate (R02035, EC 3.1.1.31). Catalysed by 6-phosphogluconolactonase: LY89DRAFT_578082.
3. 6-Phospho-D-gluconate <=> D-Ribulose 5-phosphate. 6-Phospho-D-gluconate + NADP+ <=> D-Ribulose 5-phosphate + CO2 + NADPH + H+ (R01528, EC 1.1.1.44). Catalysed by 6-phosphogluconate dehydrogenase: LY89DRAFT_683463, LY89DRAFT_709087. Alternatively: 6-Phospho-D-gluconate + NAD+ <=> D-Ribulose 5-phosphate + CO2 + NADH + H+ (R10221, EC 1.1.1.343). Catalysed by 6-phosphogluconate dehydrogenase: LY89DRAFT_683463, LY89DRAFT_709087.
4. D-Ribulose 5-phosphate <=> D-Xylulose 5-phosphate (R01529, EC 5.1.3.1). Catalysed by ribulose-phosphate 3-epimerase: LY89DRAFT_700440.
5. From the product of step 3: D-Ribulose 5-phosphate <=> D-Ribose 5-phosphate. D-Ribose 5-phosphate <=> D-Ribulose 5-phosphate (R01056, EC 5.3.1.6). Catalysed by ribose 5-phosphate isomerase A: LY89DRAFT_602331; ribose 5-phosphate isomerase B: LY89DRAFT_684846.
6. D-Ribose 5-phosphate + D-Xylulose 5-phosphate <=> Sedoheptulose 7-phosphate + D-Glyceraldehyde 3-phosphate. Sedoheptulose 7-phosphate + D-Glyceraldehyde 3-phosphate <=> D-Ribose 5-phosphate + D-Xylulose 5-phosphate (R01641, EC 2.2.1.1). Catalysed by transketolase: LY89DRAFT_38893, LY89DRAFT_777712.
7. Sedoheptulose 7-phosphate + D-Glyceraldehyde 3-phosphate <=> D-Erythrose 4-phosphate + D-Fructose 6-phosphate (R08575, EC 2.2.1.2). Catalysed by transaldolase: LY89DRAFT_583851, LY89DRAFT_676125.
8. D-Erythrose 4-phosphate + D-Xylulose 5-phosphate <=> D-Fructose 6-phosphate + D-Glyceraldehyde 3-phosphate. D-Fructose 6-phosphate + D-Glyceraldehyde 3-phosphate <=> D-Erythrose 4-phosphate + D-Xylulose 5-phosphate (R01067, EC 2.2.1.1). Catalysed by transketolase: LY89DRAFT_38893, LY89DRAFT_777712.
9. D-Fructose 6-phosphate <=> alpha-D-Glucose 6-phosphate. alpha-D-Glucose 6-phosphate <=> D-Fructose 6-phosphate (R13199, EC 5.3.1.9). Catalysed by glucose-6-phosphate isomerase: LY89DRAFT_675329.
10. alpha-D-Glucose 6-phosphate <=> beta-D-Glucose 6-phosphate (R02739, EC 5.1.3.15, 5.3.1.9). Catalysed by glucose-6-phosphate 1-epimerase: LY89DRAFT_690139; glucose-6-phosphate isomerase: LY89DRAFT_675329.

Valine/isoleucine biosynthesis, pyruvate => valine / 2-oxobutanoate => isoleucine (module M00019, complete in this genome)
1. Pyruvate <=> (S)-2-Acetolactate. (S)-2-Acetolactate + CO2 <=> 2 Pyruvate (R00226, EC 2.2.1.6). Catalysed by acetolactate synthase I/II/III large subunit: LY89DRAFT_691588, LY89DRAFT_762187; acetolactate synthase I/III small subunit: LY89DRAFT_653813.
2. (S)-2-Acetolactate <=> 3-Hydroxy-3-methyl-2-oxobutanoic acid (R05071, EC 1.1.1.86). Catalysed by ketol-acid reductoisomerase: LY89DRAFT_673741.
3. 3-Hydroxy-3-methyl-2-oxobutanoic acid => (R)-2,3-Dihydroxy-3-methylbutanoate. (R)-2,3-Dihydroxy-3-methylbutanoate + NADP+ <=> 3-Hydroxy-3-methyl-2-oxobutanoic acid + NADPH + H+ (R04440, EC 1.1.1.86). Catalysed by ketol-acid reductoisomerase: LY89DRAFT_673741.
* Alternative to steps 2-3: (S)-2-Acetolactate => (R)-2,3-Dihydroxy-3-methylbutanoate. (R)-2,3-Dihydroxy-3-methylbutanoate + NADP+ <=> (S)-2-Acetolactate + NADPH + H+ (R04439, EC 1.1.1.86). Catalysed by ketol-acid reductoisomerase: LY89DRAFT_673741.
4. (R)-2,3-Dihydroxy-3-methylbutanoate <=> 3-Methyl-2-oxobutanoic acid. (R)-2,3-Dihydroxy-3-methylbutanoate <=> 3-Methyl-2-oxobutanoic acid + H2O (R04441, EC 4.2.1.9). Catalysed by dihydroxy-acid dehydratase: LY89DRAFT_391300, LY89DRAFT_683213.
5. 3-Methyl-2-oxobutanoic acid <=> L-Valine. L-Valine + 2-Oxoglutarate <=> 3-Methyl-2-oxobutanoic acid + L-Glutamate (R01214, EC 2.6.1.42). Catalysed by branched-chain amino acid aminotransferase: LY89DRAFT_575293, LY89DRAFT_587773, LY89DRAFT_680494, LY89DRAFT_705564.
6. New starting compound: 2-Oxobutanoate <=> (S)-2-Aceto-2-hydroxybutanoate. Pyruvate + 2-Oxobutanoate <=> (S)-2-Aceto-2-hydroxybutanoate + CO2 (R08648, EC 2.2.1.6). Catalysed by acetolactate synthase I/II/III large subunit: LY89DRAFT_691588, LY89DRAFT_762187; acetolactate synthase I/III small subunit: LY89DRAFT_653813.
7. (S)-2-Aceto-2-hydroxybutanoate <=> (R)-3-Hydroxy-3-methyl-2-oxopentanoate (R05069, EC 1.1.1.86). Catalysed by ketol-acid reductoisomerase: LY89DRAFT_673741.
8. (R)-3-Hydroxy-3-methyl-2-oxopentanoate => (R)-2,3-Dihydroxy-3-methylpentanoate. (R)-2,3-Dihydroxy-3-methylpentanoate + NADP+ <=> (R)-3-Hydroxy-3-methyl-2-oxopentanoate + NADPH + H+ (R05068, EC 1.1.1.86). Catalysed by ketol-acid reductoisomerase: LY89DRAFT_673741.
9. (R)-2,3-Dihydroxy-3-methylpentanoate <=> (S)-3-Methyl-2-oxopentanoic acid. (R)-2,3-Dihydroxy-3-methylpentanoate <=> (S)-3-Methyl-2-oxopentanoic acid + H2O (R05070, EC 4.2.1.9). Catalysed by dihydroxy-acid dehydratase: LY89DRAFT_391300, LY89DRAFT_683213.
10. (S)-3-Methyl-2-oxopentanoic acid <=> L-Isoleucine. L-Isoleucine + 2-Oxoglutarate <=> (S)-3-Methyl-2-oxopentanoic acid + L-Glutamate (R02199, EC 2.6.1.42). Catalysed by branched-chain amino acid aminotransferase: LY89DRAFT_575293, LY89DRAFT_587773, LY89DRAFT_680494, LY89DRAFT_705564.

Histidine biosynthesis, PRPP => histidine (module M00026, complete in this genome)
1. 5-Phospho-alpha-D-ribose 1-diphosphate <=> 1-(5-Phospho-D-ribosyl)-ATP. 1-(5-Phospho-D-ribosyl)-ATP + Diphosphate <=> ATP + 5-Phospho-alpha-D-ribose 1-diphosphate (R01071, EC 2.4.2.17). Catalysed by ATP phosphoribosyltransferase: LY89DRAFT_575803.
2. 1-(5-Phospho-D-ribosyl)-ATP <=> Phosphoribosyl-AMP. 1-(5-Phospho-D-ribosyl)-ATP + H2O <=> Phosphoribosyl-AMP + Diphosphate (R04035, EC 3.6.1.31). Catalysed by phosphoribosyl-ATP pyrophosphohydrolase / phosphoribosyl-AMP cyclohydrolase / histidinol dehydrogenase: LY89DRAFT_634247.
3. Phosphoribosyl-AMP <=> 5-(5-Phospho-D-ribosylaminoformimino)-1-(5-phosphoribosyl)-imidazole-4-carboxamide. Phosphoribosyl-AMP + H2O <=> 5-(5-Phospho-D-ribosylaminoformimino)-1-(5-phosphoribosyl)-imidazole-4-carboxamide (R04037, EC 3.5.4.19). Catalysed by phosphoribosyl-ATP pyrophosphohydrolase / phosphoribosyl-AMP cyclohydrolase / histidinol dehydrogenase: LY89DRAFT_634247.
4. 5-(5-Phospho-D-ribosylaminoformimino)-1-(5-phosphoribosyl)-imidazole-4-carboxamide <=> N-(5'-Phospho-D-1'-ribulosylformimino)-5-amino-1-(5''-phospho-D-ribosyl)-4-imidazolecarboxamide (R04640, EC 5.3.1.16). Catalysed by phosphoribosylformimino-5-aminoimidazole carboxamide ribotide isomerase: LY89DRAFT_200398.
5. N-(5'-Phospho-D-1'-ribulosylformimino)-5-amino-1-(5''-phospho-D-ribosyl)-4-imidazolecarboxamide <=> D-erythro-1-(Imidazol-4-yl)glycerol 3-phosphate. N-(5'-Phospho-D-1'-ribulosylformimino)-5-amino-1-(5''-phospho-D-ribosyl)-4-imidazolecarboxamide + L-Glutamine <=> D-erythro-1-(Imidazol-4-yl)glycerol 3-phosphate + 1-(5'-Phosphoribosyl)-5-amino-4-imidazolecarboxamide + L-Glutamate (R04558, EC 4.3.2.10). Catalysed by imidazole glycerol-phosphate synthase: LY89DRAFT_587692.
6. D-erythro-1-(Imidazol-4-yl)glycerol 3-phosphate <=> 3-(Imidazol-4-yl)-2-oxopropyl phosphate. D-erythro-1-(Imidazol-4-yl)glycerol 3-phosphate <=> 3-(Imidazol-4-yl)-2-oxopropyl phosphate + H2O (R03457, EC 4.2.1.19). Catalysed by imidazoleglycerol-phosphate dehydratase: LY89DRAFT_779854.
7. 3-(Imidazol-4-yl)-2-oxopropyl phosphate <=> L-Histidinol phosphate. L-Histidinol phosphate + 2-Oxoglutarate <=> 3-(Imidazol-4-yl)-2-oxopropyl phosphate + L-Glutamate (R03243, EC 2.6.1.9). Catalysed by histidinol-phosphate aminotransferase: LY89DRAFT_67305, LY89DRAFT_708555.
8. L-Histidinol phosphate <=> L-Histidinol. L-Histidinol phosphate + H2O <=> L-Histidinol + Orthophosphate (R03013, EC 3.1.3.15). Catalysed by histidinol-phosphatase (PHP family): LY89DRAFT_647218.
9. L-Histidinol <=> L-Histidinal. L-Histidinol + NAD+ <=> L-Histidinal + NADH + H+ (R03012, EC 1.1.1.23). Catalysed by phosphoribosyl-ATP pyrophosphohydrolase / phosphoribosyl-AMP cyclohydrolase / histidinol dehydrogenase: LY89DRAFT_634247.
10. L-Histidinal <=> L-Histidine. L-Histidinal + H2O + NAD+ <=> L-Histidine + NADH + H+ (R01163, EC 1.1.1.23). Catalysed by phosphoribosyl-ATP pyrophosphohydrolase / phosphoribosyl-AMP cyclohydrolase / histidinol dehydrogenase: LY89DRAFT_634247.

Lysine biosynthesis, AAA pathway, 2-oxoglutarate => 2-aminoadipate => lysine (module M00030, complete in this genome)
1. 2-Oxoglutarate + Acetyl-CoA <=> (R)-2-Hydroxybutane-1,2,4-tricarboxylate. Acetyl-CoA + H2O + 2-Oxoglutarate <=> (R)-2-Hydroxybutane-1,2,4-tricarboxylate + CoA (R00271, EC 2.3.3.14). Catalysed by homocitrate synthase: LY89DRAFT_684190.
2. (R)-2-Hydroxybutane-1,2,4-tricarboxylate <=> (Z)-But-1-ene-1,2,4-tricarboxylate. (R)-2-Hydroxybutane-1,2,4-tricarboxylate <=> (Z)-But-1-ene-1,2,4-tricarboxylate + H2O (R03444, EC 4.2.1.-). Catalysed by homoaconitase: LY89DRAFT_786269.
3. (Z)-But-1-ene-1,2,4-tricarboxylate <=> Homoisocitrate. Homoisocitrate <=> (Z)-But-1-ene-1,2,4-tricarboxylate + H2O (R04371, EC 4.2.1.36). Catalysed by homoaconitate hydratase: LY89DRAFT_738951.
4. Homoisocitrate <=> 2-Oxoadipate. Homoisocitrate + NAD+ <=> 2-Oxoadipate + CO2 + NADH + H+ (R01934, EC 1.1.1.87). Catalysed by homoisocitrate dehydrogenase: LY89DRAFT_614007.
5. 2-Oxoadipate <=> L-2-Aminoadipate. L-2-Aminoadipate + 2-Oxoglutarate <=> 2-Oxoadipate + L-Glutamate (R01939, EC 2.6.1.39). Catalysed by aromatic amino acid aminotransferase I / 2-aminoadipate transaminase: LY89DRAFT_633729.
6. L-2-Aminoadipate <=> L-2-Aminoadipate adenylate. L-2-Aminoadipate + ATP <=> L-2-Aminoadipate adenylate + Diphosphate (R03098, EC 1.2.1.95). Catalysed by L-2-aminoadipate reductase: LY89DRAFT_784917.
7. L-2-Aminoadipate adenylate <=> alpha-Aminoadipoyl-S-acyl enzyme. L-2-Aminoadipate adenylate + Holo-Lys2 <=> alpha-Aminoadipoyl-S-acyl enzyme + AMP (R04863, EC 1.2.1.95). Catalysed by L-2-aminoadipate reductase: LY89DRAFT_784917.
8. alpha-Aminoadipoyl-S-acyl enzyme <=> L-2-Aminoadipate 6-semialdehyde. alpha-Aminoadipoyl-S-acyl enzyme + NADPH + H+ <=> L-2-Aminoadipate 6-semialdehyde + Holo-Lys2 + NADP+ (R04390, EC 1.2.1.95). Catalysed by L-2-aminoadipate reductase: LY89DRAFT_784917.
9. L-2-Aminoadipate 6-semialdehyde <=> N6-(L-1,3-Dicarboxypropyl)-L-lysine. N6-(L-1,3-Dicarboxypropyl)-L-lysine + NADP+ + H2O <=> L-Glutamate + L-2-Aminoadipate 6-semialdehyde + NADPH + H+ (R02315, EC 1.5.1.10). Catalysed by saccharopine dehydrogenase (NADP+, L-glutamate forming): LY89DRAFT_705797.
10. N6-(L-1,3-Dicarboxypropyl)-L-lysine <=> L-Lysine. N6-(L-1,3-Dicarboxypropyl)-L-lysine + NAD+ + H2O <=> L-Lysine + 2-Oxoglutarate + NADH + H+ (R00715, EC 1.5.1.7). Catalysed by saccharopine dehydrogenase (NAD+, L-lysine forming): LY89DRAFT_604497, LY89DRAFT_651629.

De novo purine biosynthesis, PRPP + glutamine => IMP (module M00048, complete in this genome)
1. 5-Phospho-alpha-D-ribose 1-diphosphate + L-Glutamine <=> 5-Phosphoribosylamine. 5-Phosphoribosylamine + Diphosphate + L-Glutamate <=> L-Glutamine + 5-Phospho-alpha-D-ribose 1-diphosphate + H2O (R01072, EC 2.4.2.14). Catalysed by amidophosphoribosyltransferase: LY89DRAFT_663969, LY89DRAFT_722307.
2. 5-Phosphoribosylamine <=> 5'-Phosphoribosylglycinamide. ATP + 5-Phosphoribosylamine + Glycine <=> ADP + Orthophosphate + 5'-Phosphoribosylglycinamide (R04144, EC 6.3.4.13). Catalysed by phosphoribosylamine--glycine ligase / phosphoribosylformylglycinamidine cyclo-ligase: LY89DRAFT_611674.
3. 5'-Phosphoribosylglycinamide <=> 5'-Phosphoribosyl-N-formylglycinamide. 10-Formyltetrahydrofolate + 5'-Phosphoribosylglycinamide <=> Tetrahydrofolate + 5'-Phosphoribosyl-N-formylglycinamide (R04325, EC 2.1.2.2). Catalysed by phosphoribosylglycinamide formyltransferase: LY89DRAFT_680566.
4. 5'-Phosphoribosyl-N-formylglycinamide <=> 2-(Formamido)-N1-(5'-phosphoribosyl)acetamidine. ATP + 5'-Phosphoribosyl-N-formylglycinamide + L-Glutamine + H2O <=> ADP + Orthophosphate + 2-(Formamido)-N1-(5'-phosphoribosyl)acetamidine + L-Glutamate (R04463, EC 6.3.5.3). Catalysed by phosphoribosylformylglycinamidine synthase: LY89DRAFT_781572.
5. 2-(Formamido)-N1-(5'-phosphoribosyl)acetamidine <=> Aminoimidazole ribotide. ATP + 2-(Formamido)-N1-(5'-phosphoribosyl)acetamidine <=> ADP + Orthophosphate + Aminoimidazole ribotide (R04208, EC 6.3.3.1). Catalysed by phosphoribosylamine--glycine ligase / phosphoribosylformylglycinamidine cyclo-ligase: LY89DRAFT_611674.
6. Aminoimidazole ribotide <=> 5-Carboxyamino-1-(5-phospho-D-ribosyl)imidazole. Reaction R07404. No gene is listed for this step.
7. 5-Carboxyamino-1-(5-phospho-D-ribosyl)imidazole <=> 1-(5-Phospho-D-ribosyl)-5-amino-4-imidazolecarboxylate. Reaction R07405. No gene is listed for this step.
* Alternative to steps 6-7: Aminoimidazole ribotide <=> 1-(5-Phospho-D-ribosyl)-5-amino-4-imidazolecarboxylate. 1-(5-Phospho-D-ribosyl)-5-amino-4-imidazolecarboxylate <=> Aminoimidazole ribotide + CO2 (R04209, EC 4.1.1.21). Catalysed by phosphoribosylaminoimidazole carboxylase: LY89DRAFT_683580.
8. 1-(5-Phospho-D-ribosyl)-5-amino-4-imidazolecarboxylate <=> 1-(5'-Phosphoribosyl)-5-amino-4-(N-succinocarboxamide)-imidazole. ATP + 1-(5-Phospho-D-ribosyl)-5-amino-4-imidazolecarboxylate + L-Aspartate <=> ADP + Orthophosphate + 1-(5'-Phosphoribosyl)-5-amino-4-(N-succinocarboxamide)-imidazole (R04591, EC 6.3.2.6). Catalysed by phosphoribosylaminoimidazole-succinocarboxamide synthase: LY89DRAFT_618947.
9. 1-(5'-Phosphoribosyl)-5-amino-4-(N-succinocarboxamide)-imidazole <=> 1-(5'-Phosphoribosyl)-5-amino-4-imidazolecarboxamide. 1-(5'-Phosphoribosyl)-5-amino-4-(N-succinocarboxamide)-imidazole <=> Fumarate + 1-(5'-Phosphoribosyl)-5-amino-4-imidazolecarboxamide (R04559, EC 4.3.2.2). Catalysed by adenylosuccinate lyase: LY89DRAFT_691400.
10. 1-(5'-Phosphoribosyl)-5-amino-4-imidazolecarboxamide <=> 1-(5'-Phosphoribosyl)-5-formamido-4-imidazolecarboxamide. 10-Formyltetrahydrofolate + 1-(5'-Phosphoribosyl)-5-amino-4-imidazolecarboxamide <=> Tetrahydrofolate + 1-(5'-Phosphoribosyl)-5-formamido-4-imidazolecarboxamide (R04560, EC 2.1.2.3). Catalysed by phosphoribosylaminoimidazolecarboxamide formyltransferase / IMP cyclohydrolase: LY89DRAFT_293964.
11. 1-(5'-Phosphoribosyl)-5-formamido-4-imidazolecarboxamide <=> IMP. IMP + H2O <=> 1-(5'-Phosphoribosyl)-5-formamido-4-imidazolecarboxamide (R01127, EC 3.5.4.10). Catalysed by phosphoribosylaminoimidazolecarboxamide formyltransferase / IMP cyclohydrolase: LY89DRAFT_293964.

Glycolysis (Embden-Meyerhof pathway), glucose => pyruvate (module M00001, complete in this genome)
1. alpha-D-Glucose <=> alpha-D-Glucose 6-phosphate. ATP + alpha-D-Glucose <=> ADP + alpha-D-Glucose 6-phosphate (R01786, EC 2.7.1.1). Catalysed by hexokinase: LY89DRAFT_445271, LY89DRAFT_502572, LY89DRAFT_680317.
2. alpha-D-Glucose 6-phosphate <=> D-Fructose 6-phosphate. Reaction R13199 (LY89DRAFT_675329), as in step 9 of module M00004.
3. D-Fructose 6-phosphate <=> D-Fructose 1,6-bisphosphate. ATP + D-Fructose 6-phosphate <=> ADP + D-Fructose 1,6-bisphosphate (R00756, EC 2.7.1.11). Catalysed by 6-phosphofructokinase 1: LY89DRAFT_657539.
4. D-Fructose 1,6-bisphosphate <=> Glycerone phosphate + D-Glyceraldehyde 3-phosphate (R01068, EC 4.1.2.13). Catalysed by fructose-bisphosphate aldolase, class II: LY89DRAFT_486003, LY89DRAFT_616898, LY89DRAFT_691296, LY89DRAFT_774920.
5. Glycerone phosphate <=> D-Glyceraldehyde 3-phosphate. D-Glyceraldehyde 3-phosphate <=> Glycerone phosphate (R01015, EC 5.3.1.1). Catalysed by triosephosphate isomerase (TIM): LY89DRAFT_64863, LY89DRAFT_694353.
6. D-Glyceraldehyde 3-phosphate <=> 3-Phospho-D-glyceroyl phosphate. D-Glyceraldehyde 3-phosphate + Orthophosphate + NAD+ <=> 3-Phospho-D-glyceroyl phosphate + NADH + H+ (R01061, EC 1.2.1.12). Catalysed by glyceraldehyde 3-phosphate dehydrogenase (phosphorylating): LY89DRAFT_701533.
7. 3-Phospho-D-glyceroyl phosphate <=> 3-Phospho-D-glycerate. ATP + 3-Phospho-D-glycerate <=> ADP + 3-Phospho-D-glyceroyl phosphate (R01512, EC 2.7.2.3). Catalysed by phosphoglycerate kinase: LY89DRAFT_682090.
8. 3-Phospho-D-glycerate <=> 2-Phospho-D-glycerate. 2-Phospho-D-glycerate <=> 3-Phospho-D-glycerate (R01518, EC 5.4.2.12). Catalysed by 2,3-bisphosphoglycerate-independent phosphoglycerate mutase: LY89DRAFT_626113.
9. 2-Phospho-D-glycerate <=> Phosphoenolpyruvate. 2-Phospho-D-glycerate <=> Phosphoenolpyruvate + H2O (R00658, EC 4.2.1.11). Catalysed by enolase 1/2/3: LY89DRAFT_573661, LY89DRAFT_680537.
10. Phosphoenolpyruvate <=> Pyruvate. ATP + Pyruvate <=> ADP + Phosphoenolpyruvate (R00200, EC 2.7.1.40). Catalysed by pyruvate kinase: LY89DRAFT_503368.

Leucine degradation, leucine => acetoacetate + acetyl-CoA (module M00036, complete in this genome)
1. L-Leucine <=> 4-Methyl-2-oxopentanoate. L-Leucine + 2-Oxoglutarate <=> 4-Methyl-2-oxopentanoate + L-Glutamate (R01090, EC 2.6.1.42). Catalysed by branched-chain amino acid aminotransferase: LY89DRAFT_575293, LY89DRAFT_587773, LY89DRAFT_680494, LY89DRAFT_705564.
2. 4-Methyl-2-oxopentanoate + Enzyme N6-(lipoyl)lysine => [Dihydrolipoyllysine-residue (2-methylpropanoyl)transferase] S-(3-methylbutanoyl)dihydrolipoyllysine. 4-Methyl-2-oxopentanoate + Thiamin diphosphate <=> 3-Methyl-1-hydroxybutyl-ThPP + CO2 (R07601, EC 1.2.4.4). Catalysed by 2-oxoisovalerate dehydrogenase E1 component subunit alpha: LY89DRAFT_785646; 2-oxoisovalerate dehydrogenase E1 component subunit beta: LY89DRAFT_679829. Then: 3-Methyl-1-hydroxybutyl-ThPP + Enzyme N6-(lipoyl)lysine <=> [Dihydrolipoyllysine-residue (2-methylpropanoyl)transferase] S-(3-methylbutanoyl)dihydrolipoyllysine + Thiamin diphosphate (R07602, EC 1.2.4.4). Catalysed by 2-oxoisovalerate dehydrogenase E1 component subunit alpha: LY89DRAFT_785646; 2-oxoisovalerate dehydrogenase E1 component subunit beta: LY89DRAFT_679829.
3. [Dihydrolipoyllysine-residue (2-methylpropanoyl)transferase] S-(3-methylbutanoyl)dihydrolipoyllysine <=> 3-Methylbutanoyl-CoA + Enzyme N6-(dihydrolipoyl)lysine. 3-Methylbutanoyl-CoA + Enzyme N6-(dihydrolipoyl)lysine <=> CoA + [Dihydrolipoyllysine-residue (2-methylpropanoyl)transferase] S-(3-methylbutanoyl)dihydrolipoyllysine (R04097, EC 2.3.1.168). Catalysed by 2-oxoisovalerate dehydrogenase E2 component (dihydrolipoyl transacylase): LY89DRAFT_610888.
4. Enzyme N6-(dihydrolipoyl)lysine <=> Enzyme N6-(lipoyl)lysine. Reaction R07618 (LY89DRAFT_689276), as in step 6 of module M00009.
5. From the product of step 3: 3-Methylbutanoyl-CoA <=> 3-Methylcrotonyl-CoA. 3-Methylbutanoyl-CoA + FAD <=> 3-Methylcrotonyl-CoA + FADH2 (R04095, EC 1.3.8.4, 1.3.8.7). Catalysed by acyl-CoA dehydrogenase: LY89DRAFT_684813, LY89DRAFT_779825; isovaleryl-CoA dehydrogenase: LY89DRAFT_690247.
6. 3-Methylcrotonyl-CoA <=> 3-Methylglutaconyl-CoA. ATP + 3-Methylcrotonyl-CoA + HCO3- <=> ADP + Orthophosphate + 3-Methylglutaconyl-CoA (R04138, EC 6.4.1.4). Catalysed by 3-methylcrotonyl-CoA carboxylase alpha subunit: LY89DRAFT_279142; 3-methylcrotonyl-CoA carboxylase beta subunit: LY89DRAFT_657400.
7. 3-Methylglutaconyl-CoA <=> (S)-3-Hydroxy-3-methylglutaryl-CoA. (S)-3-Hydroxy-3-methylglutaryl-CoA <=> 3-Methylglutaconyl-CoA + H2O (R02085, EC 4.2.1.18). Catalysed by methylglutaconyl-CoA hydratase: LY89DRAFT_595657.
8. (S)-3-Hydroxy-3-methylglutaryl-CoA <=> Acetoacetate. (S)-3-Hydroxy-3-methylglutaryl-CoA <=> Acetyl-CoA + Acetoacetate (R01360, EC 4.1.3.4). Catalysed by hydroxymethylglutaryl-CoA lyase: LY89DRAFT_699240.

Methionine biosynthesis, aspartate => homoserine => methionine (module M00017, complete in this genome)
1. L-Aspartate <=> 4-Phospho-L-aspartate. ATP + L-Aspartate <=> ADP + 4-Phospho-L-aspartate (R00480, EC 2.7.2.4). Catalysed by aspartate kinase: LY89DRAFT_641170, LY89DRAFT_661399.
2. 4-Phospho-L-aspartate <=> L-Aspartate 4-semialdehyde. L-Aspartate 4-semialdehyde + Orthophosphate + NADP+ <=> 4-Phospho-L-aspartate + NADPH + H+ (R02291, EC 1.2.1.11). Catalysed by aspartate-semialdehyde dehydrogenase: LY89DRAFT_712104.
3. L-Aspartate 4-semialdehyde <=> L-Homoserine. L-Homoserine + NAD+ <=> L-Aspartate 4-semialdehyde + NADH + H+ (R01773, EC 1.1.1.3). Catalysed by homoserine dehydrogenase: LY89DRAFT_682288. Alternatively: L-Homoserine + NADP+ <=> L-Aspartate 4-semialdehyde + NADPH + H+ (R01775, EC 1.1.1.3). Catalysed by homoserine dehydrogenase: LY89DRAFT_682288.
4. L-Homoserine <=> O-Succinyl-L-homoserine. Succinyl-CoA + L-Homoserine <=> CoA + O-Succinyl-L-homoserine (R01777, EC 2.3.1.46). Catalysed by homoserine O-acetyltransferase/O-succinyltransferase: LY89DRAFT_620541, LY89DRAFT_661395.
5. O-Succinyl-L-homoserine <=> L-Cystathionine. O-Succinyl-L-homoserine + L-Cysteine <=> L-Cystathionine + Succinate (R03260, EC 2.5.1.48). Catalysed by cystathionine gamma-synthase: LY89DRAFT_626074, LY89DRAFT_651065.
6. From the product of step 3: L-Homoserine <=> O-Phospho-L-homoserine. ATP + L-Homoserine <=> ADP + O-Phospho-L-homoserine (R01771, EC 2.7.1.39). Catalysed by homoserine kinase: LY89DRAFT_641088.
7. O-Phospho-L-homoserine <=> L-Cystathionine. Reaction R13363. No gene is listed for this step.
8. L-Cystathionine <=> L-Homocysteine. L-Cystathionine + H2O <=> L-Homocysteine + Ammonia + Pyruvate (R01286, EC 4.4.1.13). Catalysed by cysteine-S-conjugate beta-lyase: LY89DRAFT_707313.
9. L-Homocysteine <=> L-Methionine. 5-Methyltetrahydropteroyltri-L-glutamate + L-Homocysteine <=> Tetrahydropteroyltri-L-glutamate + L-Methionine (R04405, EC 2.1.1.14). Catalysed by 5-methyltetrahydropteroyltriglutamate--homocysteine methyltransferase: LY89DRAFT_405646.

Adenine ribonucleotide degradation, AMP => Urate (module M00958, complete in this genome)
1. AMP <=> IMP. AMP + H2O <=> IMP + Ammonia (R00181, EC 3.5.4.6). Catalysed by AMP deaminase: LY89DRAFT_691036.
2. IMP <=> Inosine. IMP + H2O <=> Inosine + Orthophosphate (R01126, EC 3.1.3.5, 3.1.3.99, 3.1.3.-). Catalysed by 5'/3'-nucleotidase: LY89DRAFT_719668; IMP and pyridine-specific 5'-nucleotidase: LY89DRAFT_724295.
3. From the substrate of step 1: AMP <=> Adenosine. AMP + H2O <=> Adenosine + Orthophosphate (R00183, EC 3.1.3.5). Catalysed by 5'/3'-nucleotidase: LY89DRAFT_719668.
4. Adenosine <=> Inosine. Adenosine + H2O <=> Inosine + Ammonia (R01560, EC 3.5.4.4). Catalysed by adenosine deaminase: LY89DRAFT_590540, LY89DRAFT_706916, LY89DRAFT_708199; adenosine deaminase CECR1: LY89DRAFT_612170, LY89DRAFT_614661, LY89DRAFT_729292.
5. Inosine <=> Hypoxanthine. Inosine + Orthophosphate <=> Hypoxanthine + alpha-D-Ribose 1-phosphate (R01863, EC 2.4.2.1). Catalysed by purine-nucleoside phosphorylase: LY89DRAFT_695451.
6. Hypoxanthine <=> Xanthine. Hypoxanthine + NAD+ + H2O <=> Xanthine + NADH + H+ (R01768, EC 1.17.1.4). Catalysed by xanthine dehydrogenase/oxidase: LY89DRAFT_706582, LY89DRAFT_781300. Alternatively: Hypoxanthine + Oxygen + H2O <=> Xanthine + Hydrogen peroxide (R01769, EC 1.17.3.2). Catalysed by xanthine dehydrogenase/oxidase: LY89DRAFT_706582, LY89DRAFT_781300.
7. Xanthine <=> Urate. Xanthine + NAD+ + H2O <=> Urate + NADH + H+ (R02103, EC 1.17.1.4). Catalysed by xanthine dehydrogenase/oxidase: LY89DRAFT_706582, LY89DRAFT_781300. Alternatively: Xanthine + H2O + Oxygen <=> Urate + Hydrogen peroxide (R02107, EC 1.17.3.2). Catalysed by xanthine dehydrogenase/oxidase: LY89DRAFT_706582, LY89DRAFT_781300.

Deoxyribonucleotide biosynthesis, ADP/GDP/CDP/UDP => dATP/dGTP/dCTP/dUTP (module M00053, complete in this genome)
1. ADP <=> dADP. dADP + Thioredoxin disulfide + H2O <=> Thioredoxin + ADP (R02017, EC 1.17.4.1). Catalysed by ribonucleoside-diphosphate reductase subunit M1: LY89DRAFT_692414; ribonucleoside-diphosphate reductase subunit M2: LY89DRAFT_608592.
2. dADP <=> dATP. ATP + dADP <=> ADP + dATP (R01137, EC 2.7.4.6). Catalysed by nucleoside-diphosphate kinase: LY89DRAFT_684501.
3. New starting compound: GDP <=> dGDP. dGDP + Thioredoxin disulfide + H2O <=> GDP + Thioredoxin (R02019, EC 1.17.4.1). Catalysed by ribonucleoside-diphosphate reductase subunit M1: LY89DRAFT_692414; ribonucleoside-diphosphate reductase subunit M2: LY89DRAFT_608592.
4. dGDP <=> dGTP. ATP + dGDP <=> ADP + dGTP (R01857, EC 2.7.4.6). Catalysed by nucleoside-diphosphate kinase: LY89DRAFT_684501.
5. New starting compound: CDP <=> dCDP. dCDP + Thioredoxin disulfide + H2O <=> Thioredoxin + CDP (R02024, EC 1.17.4.1). Catalysed by ribonucleoside-diphosphate reductase subunit M1: LY89DRAFT_692414; ribonucleoside-diphosphate reductase subunit M2: LY89DRAFT_608592.
6. dCDP <=> dCTP. ATP + dCDP <=> ADP + dCTP (R02326, EC 2.7.4.6). Catalysed by nucleoside-diphosphate kinase: LY89DRAFT_684501.
7. New starting compound: UDP <=> dUDP. dUDP + Thioredoxin disulfide + H2O <=> Thioredoxin + UDP (R02018, EC 1.17.4.1). Catalysed by ribonucleoside-diphosphate reductase subunit M1: LY89DRAFT_692414; ribonucleoside-diphosphate reductase subunit M2: LY89DRAFT_608592.
8. dUDP <=> dUTP. ATP + dUDP <=> ADP + dUTP (R02331, EC 2.7.4.6). Catalysed by nucleoside-diphosphate kinase: LY89DRAFT_684501.

Methionine salvage pathway (module M00034, complete in this genome)
1. L-Methionine <=> S-Adenosyl-L-methionine. Orthophosphate + Diphosphate + S-Adenosyl-L-methionine <=> ATP + L-Methionine + H2O (R00177, EC 2.5.1.6). Catalysed by S-adenosylmethionine synthetase: LY89DRAFT_578999, LY89DRAFT_584115.
2. S-Adenosyl-L-methionine <=> S-Adenosylmethioninamine. S-Adenosyl-L-methionine + H+ <=> S-Adenosylmethioninamine + CO2 (R00178, EC 4.1.1.50). Catalysed by S-adenosylmethionine decarboxylase: LY89DRAFT_57892.
3. S-Adenosylmethioninamine <=> 5'-Methylthioadenosine. S-Adenosylmethioninamine + Putrescine <=> 5'-Methylthioadenosine + Spermidine (R01920, EC 2.5.1.16). Catalysed by spermidine synthase: LY89DRAFT_582834, LY89DRAFT_678974.
4. 5'-Methylthioadenosine <=> 5-Methylthio-D-ribose. Reaction R01401. No gene is listed for this step.
5. 5-Methylthio-D-ribose <=> S-Methyl-5-thio-D-ribose 1-phosphate. Reaction R04143. No gene is listed for this step.
* Alternative to steps 4-5: 5'-Methylthioadenosine <=> S-Methyl-5-thio-D-ribose 1-phosphate. 5'-Methylthioadenosine + Orthophosphate <=> Adenine + S-Methyl-5-thio-D-ribose 1-phosphate (R01402, EC 2.4.2.28). Catalysed by 5'-methylthioadenosine phosphorylase: LY89DRAFT_721908.
6. S-Methyl-5-thio-D-ribose 1-phosphate <=> S-Methyl-5-thio-D-ribulose 1-phosphate (R04420, EC 5.3.1.23). Catalysed by methylthioribose-1-phosphate isomerase: LY89DRAFT_636289.
7. S-Methyl-5-thio-D-ribulose 1-phosphate <=> 2,3-Diketo-5-methylthiopentyl-1-phosphate. S-Methyl-5-thio-D-ribulose 1-phosphate <=> 2,3-Diketo-5-methylthiopentyl-1-phosphate + H2O (R07392, EC 4.2.1.109). Catalysed by methylthioribulose-1-phosphate dehydratase: LY89DRAFT_575214.
8. 2,3-Diketo-5-methylthiopentyl-1-phosphate <=> 2-Hydroxy-3-keto-5-methylthiopentenyl-1-phosphate. Reaction R07393. No gene is listed for this step.
9. 2-Hydroxy-3-keto-5-methylthiopentenyl-1-phosphate <=> 1,2-Dihydroxy-5-(methylthio)pent-1-en-3-one. Reaction R07394. No gene is listed for this step.
* Alternative to steps 8-9: 2,3-Diketo-5-methylthiopentyl-1-phosphate <=> 1,2-Dihydroxy-5-(methylthio)pent-1-en-3-one. 2,3-Diketo-5-methylthiopentyl-1-phosphate + H2O <=> 1,2-Dihydroxy-5-(methylthio)pent-1-en-3-one + Orthophosphate (R07395, EC 3.1.3.77). Catalysed by enolase-phosphatase E1: LY89DRAFT_688935.
10. 1,2-Dihydroxy-5-(methylthio)pent-1-en-3-one <=> 4-Methylthio-2-oxobutanoic acid. 1,2-Dihydroxy-5-(methylthio)pent-1-en-3-one + Oxygen <=> 4-Methylthio-2-oxobutanoic acid + Formate (R07364, EC 1.13.11.54). Catalysed by 1,2-dihydroxy-3-keto-5-methylthiopentene dioxygenase: LY89DRAFT_666651.
11. 4-Methylthio-2-oxobutanoic acid => L-Methionine. Reaction R07396 or R12507. No gene is listed for this step.

Gluconeogenesis, oxaloacetate => fructose-6P (module M00003, complete in this genome)
1. Oxaloacetate <=> Phosphoenolpyruvate. ATP + Oxaloacetate <=> ADP + Phosphoenolpyruvate + CO2 (R00341, EC 4.1.1.49). Catalysed by phosphoenolpyruvate carboxykinase (ATP): LY89DRAFT_573506.
2. Phosphoenolpyruvate <=> 2-Phospho-D-glycerate. Reaction R00658 (LY89DRAFT_573661, LY89DRAFT_680537), as in step 9 of module M00001.
3. 2-Phospho-D-glycerate <=> 3-Phospho-D-glycerate. Reaction R01518 (LY89DRAFT_626113), as in step 8 of module M00001.
4. 3-Phospho-D-glycerate <=> 3-Phospho-D-glyceroyl phosphate. Reaction R01512 (LY89DRAFT_682090), as in step 7 of module M00001.
5. 3-Phospho-D-glyceroyl phosphate <=> D-Glyceraldehyde 3-phosphate. Reaction R01061 (LY89DRAFT_701533), as in step 6 of module M00001.
6. D-Glyceraldehyde 3-phosphate <=> Glycerone phosphate. Reaction R01015 (LY89DRAFT_64863, LY89DRAFT_694353), as in step 5 of module M00001.
7. Glycerone phosphate + D-Glyceraldehyde 3-phosphate <=> D-Fructose 1,6-bisphosphate. Reaction R01068 (LY89DRAFT_486003, LY89DRAFT_616898, LY89DRAFT_691296, LY89DRAFT_774920), as in step 4 of module M00001.
8. D-Fructose 1,6-bisphosphate <=> D-Fructose 6-phosphate. D-Fructose 1,6-bisphosphate + H2O <=> D-Fructose 6-phosphate + Orthophosphate (R00762, EC 3.1.3.11). Catalysed by fructose-1,6-bisphosphatase I: LY89DRAFT_575905.

Heme biosynthesis, animals and fungi, glycine => heme (module M00868, complete in this genome)
1. Glycine <=> 5-Aminolevulinate. Succinyl-CoA + Glycine <=> 5-Aminolevulinate + CoA + CO2 (R00830, EC 2.3.1.37). Catalysed by 5-aminolevulinate synthase: LY89DRAFT_202082.
2. 5-Aminolevulinate <=> Porphobilinogen. 2 5-Aminolevulinate <=> Porphobilinogen + 2 H2O (R00036, EC 4.2.1.24). Catalysed by porphobilinogen synthase: LY89DRAFT_782933.
3. Porphobilinogen <=> Hydroxymethylbilane. 4 Porphobilinogen + H2O <=> Hydroxymethylbilane + 4 Ammonia (R00084, EC 2.5.1.61). Catalysed by hydroxymethylbilane synthase: LY89DRAFT_381708.
4. Hydroxymethylbilane <=> Uroporphyrinogen III. Hydroxymethylbilane <=> Uroporphyrinogen III + H2O (R03165, EC 4.2.1.75). Catalysed by uroporphyrinogen-III synthase: LY89DRAFT_123828.
5. Uroporphyrinogen III <=> Coproporphyrinogen III. Uroporphyrinogen III <=> Coproporphyrinogen III + 4 CO2 (R03197, EC 4.1.1.37). Catalysed by uroporphyrinogen decarboxylase: LY89DRAFT_680390.
6. Coproporphyrinogen III <=> Protoporphyrinogen IX. Coproporphyrinogen III + Oxygen <=> Protoporphyrinogen IX + 2 CO2 + 2 H2O (R03220, EC 1.3.3.3). Catalysed by coproporphyrinogen III oxidase: LY89DRAFT_741831.
7. Protoporphyrinogen IX <=> Protoporphyrin. Protoporphyrinogen IX + 3 Oxygen <=> Protoporphyrin + 3 Hydrogen peroxide (R03222, EC 1.3.3.4). Catalysed by protoporphyrinogen/coproporphyrinogen III oxidase: LY89DRAFT_679226.
8. Protoporphyrin <=> Heme. Protoporphyrin + Fe2+ <=> Heme + 2 H+ (R00310, EC 4.98.1.1). Catalysed by protoporphyrin/coproporphyrin ferrochelatase: LY89DRAFT_736281.

NAD biosynthesis, tryptophan => quinolinate => NAD (module M00912, complete in this genome)
1. L-Tryptophan <=> L-Formylkynurenine. L-Tryptophan + Oxygen <=> L-Formylkynurenine (R00678, EC 1.13.11.52). Catalysed by indoleamine 2,3-dioxygenase: LY89DRAFT_46206, LY89DRAFT_704456, LY89DRAFT_732805.
